Metabolic pathways - Azospirillum ramasamyi (part 1 of 9)
KEGG pathway azm01100
Organism: Azospirillum ramasamyi (Prokaryotes > Bacteria > Alphaproteobacteria > Azospirillum)
Genes are placed on KEGG's reference pathway by orthology. The organism may not use every step.
Class: Pathway map

## Fatty acid biosynthesis, elongation (module M00083, complete in this genome)
(1) Acetyl-[acyl-carrier protein] + Malonyl-[acyl-carrier protein] <=> Acetoacetyl-[acp]. Acetyl-[acyl-carrier protein] + Malonyl-[acyl-carrier protein] <=> Acetoacetyl-[acp] + CO2 + Acyl-carrier protein (R04355, EC 2.3.1.179, 2.3.1.41). Catalysed by 3-oxoacyl-[acyl-carrier-protein] synthase I: DM194_19715; 3-oxoacyl-[acyl-carrier-protein] synthase II: fabF (DM194_06515).
(2) Acetoacetyl-[acp] <=> (3R)-3-Hydroxybutanoyl-[acyl-carrier protein]. (3R)-3-Hydroxybutanoyl-[acyl-carrier protein] + NADP+ <=> Acetoacetyl-[acp] + NADPH + H+ (R04533, EC 1.1.1.100). Catalysed by 3-oxoacyl-[acyl-carrier protein] reductase: DM194_05300, DM194_06525, DM194_13660, DM194_17440, DM194_19700, DM194_20875, DM194_21390, DM194_22330, DM194_23575.
(3) (3R)-3-Hydroxybutanoyl-[acyl-carrier protein] <=> But-2-enoyl-[acyl-carrier protein]. (3R)-3-Hydroxybutanoyl-[acyl-carrier protein] <=> But-2-enoyl-[acyl-carrier protein] + H2O (R04428, EC 4.2.1.59). Catalysed by 3-hydroxyacyl-[acyl-carrier-protein] dehydratase: fabZ (DM194_03985), DM194_19745.
(4) But-2-enoyl-[acyl-carrier protein] <=> Butyryl-[acp]. Butyryl-[acp] + NAD+ <=> But-2-enoyl-[acyl-carrier protein] + NADH + H+ (R04429, EC 1.3.1.9). Catalysed by enoyl-[acyl-carrier protein] reductase I: DM194_03120, DM194_08190; enoyl-[acyl-carrier protein] reductase II: DM194_11005. Alternatively: Butyryl-[acp] + NADP+ <=> But-2-enoyl-[acyl-carrier protein] + NADPH + H+ (R04430, EC 1.3.1.10). Catalysed by enoyl-[acyl-carrier protein] reductase I: DM194_03120, DM194_08190.
(5) Butyryl-[acp] + Malonyl-[acyl-carrier protein] <=> 3-Oxohexanoyl-[acp]. Butyryl-[acp] + Malonyl-[acyl-carrier protein] <=> 3-Oxohexanoyl-[acp] + CO2 + Acyl-carrier protein (R04952, EC 2.3.1.179, 2.3.1.41). Catalysed by 3-oxoacyl-[acyl-carrier-protein] synthase I: DM194_19715; 3-oxoacyl-[acyl-carrier-protein] synthase II: fabF.
(6) 3-Oxohexanoyl-[acp] <=> (3R)-3-Hydroxyhexanoyl-[acyl-carrier protein]. (3R)-3-Hydroxyhexanoyl-[acyl-carrier protein] + NADP+ <=> 3-Oxohexanoyl-[acp] + NADPH + H+ (R04953, EC 1.1.1.100). Catalysed by 3-oxoacyl-[acyl-carrier protein] reductase: DM194_05300, DM194_06525, DM194_13660, DM194_17440, DM194_19700, DM194_20875, DM194_21390, DM194_22330, DM194_23575.
(7) (3R)-3-Hydroxyhexanoyl-[acyl-carrier protein] <=> trans-Hex-2-enoyl-[acp]. (3R)-3-Hydroxyhexanoyl-[acyl-carrier protein] <=> trans-Hex-2-enoyl-[acp] + H2O (R04954, EC 4.2.1.59). Catalysed by 3-hydroxyacyl-[acyl-carrier-protein] dehydratase: fabZ, DM194_19745.
(8) trans-Hex-2-enoyl-[acp] <=> Hexanoyl-[acp]. Hexanoyl-[acp] + NAD+ <=> trans-Hex-2-enoyl-[acp] + NADH + H+ (R04955, EC 1.3.1.9). Catalysed by enoyl-[acyl-carrier protein] reductase I: DM194_03120, DM194_08190; enoyl-[acyl-carrier protein] reductase II: DM194_11005. Alternatively: Hexanoyl-[acp] + NADP+ <=> trans-Hex-2-enoyl-[acp] + NADPH + H+ (R04956, EC 1.3.1.10). Catalysed by enoyl-[acyl-carrier protein] reductase I: DM194_03120, DM194_08190.
(9) Hexanoyl-[acp] + Malonyl-[acyl-carrier protein] <=> 3-Oxooctanoyl-[acp]. Hexanoyl-[acp] + Malonyl-[acyl-carrier protein] <=> 3-Oxooctanoyl-[acp] + CO2 + Acyl-carrier protein (R04957, EC 2.3.1.179, 2.3.1.41). Catalysed by 3-oxoacyl-[acyl-carrier-protein] synthase I: DM194_19715; 3-oxoacyl-[acyl-carrier-protein] synthase II: fabF.
(10) 3-Oxooctanoyl-[acp] <=> (3R)-3-Hydroxyoctanoyl-[acyl-carrier protein]. (3R)-3-Hydroxyoctanoyl-[acyl-carrier protein] + NADP+ <=> 3-Oxooctanoyl-[acp] + NADPH + H+ (R04536, EC 1.1.1.100). Catalysed by 3-oxoacyl-[acyl-carrier protein] reductase: DM194_05300, DM194_06525, DM194_13660, DM194_17440, DM194_19700, DM194_20875, DM194_21390, DM194_22330, DM194_23575.
(11) (3R)-3-Hydroxyoctanoyl-[acyl-carrier protein] <=> trans-Oct-2-enoyl-[acp]. (3R)-3-Hydroxyoctanoyl-[acyl-carrier protein] <=> trans-Oct-2-enoyl-[acp] + H2O (R04537, EC 4.2.1.59). Catalysed by 3-hydroxyacyl-[acyl-carrier-protein] dehydratase: fabZ, DM194_19745.
(12) trans-Oct-2-enoyl-[acp] <=> Octanoyl-[acp]. Octanoyl-[acp] + NAD+ <=> trans-Oct-2-enoyl-[acp] + NADH + H+ (R04958, EC 1.3.1.9). Catalysed by enoyl-[acyl-carrier protein] reductase I: DM194_03120, DM194_08190; enoyl-[acyl-carrier protein] reductase II: DM194_11005. Alternatively: Octanoyl-[acp] + NADP+ <=> trans-Oct-2-enoyl-[acp] + NADPH + H+ (R04959, EC 1.3.1.10). Catalysed by enoyl-[acyl-carrier protein] reductase I: DM194_03120, DM194_08190.
(13) Octanoyl-[acp] + Malonyl-[acyl-carrier protein] <=> 3-Oxodecanoyl-[acp]. Octanoyl-[acp] + Malonyl-[acyl-carrier protein] <=> 3-Oxodecanoyl-[acp] + CO2 + Acyl-carrier protein (R04960, EC 2.3.1.179, 2.3.1.41). Catalysed by 3-oxoacyl-[acyl-carrier-protein] synthase I: DM194_19715; 3-oxoacyl-[acyl-carrier-protein] synthase II: fabF.
(14) 3-Oxodecanoyl-[acp] <=> (3R)-3-Hydroxydecanoyl-[acyl-carrier protein]. (3R)-3-Hydroxydecanoyl-[acyl-carrier protein] + NADP+ <=> 3-Oxodecanoyl-[acp] + NADPH (R04534, EC 1.1.1.100). Catalysed by 3-oxoacyl-[acyl-carrier protein] reductase: DM194_05300, DM194_06525, DM194_13660, DM194_17440, DM194_19700, DM194_20875, DM194_21390, DM194_22330, DM194_23575.
(15) (3R)-3-Hydroxydecanoyl-[acyl-carrier protein] <=> trans-Dec-2-enoyl-[acp]. (3R)-3-Hydroxydecanoyl-[acyl-carrier protein] <=> trans-Dec-2-enoyl-[acp] + H2O (R04535, EC 4.2.1.59). Catalysed by 3-hydroxyacyl-[acyl-carrier-protein] dehydratase: fabZ, DM194_19745.
(16) trans-Dec-2-enoyl-[acp] <=> Decanoyl-[acp]. Decanoyl-[acp] + NAD+ <=> trans-Dec-2-enoyl-[acp] + NADH + H+ (R04961, EC 1.3.1.9). Catalysed by enoyl-[acyl-carrier protein] reductase I: DM194_03120, DM194_08190; enoyl-[acyl-carrier protein] reductase II: DM194_11005. Alternatively: Decanoyl-[acp] + NADP+ <=> trans-Dec-2-enoyl-[acp] + NADPH + H+ (R04962, EC 1.3.1.10). Catalysed by enoyl-[acyl-carrier protein] reductase I: DM194_03120, DM194_08190.
(17) Decanoyl-[acp] + Malonyl-[acyl-carrier protein] <=> 3-Oxododecanoyl-[acp]. Decanoyl-[acp] + Malonyl-[acyl-carrier protein] <=> 3-Oxododecanoyl-[acp] + CO2 + Acyl-carrier protein (R04963, EC 2.3.1.179, 2.3.1.41). Catalysed by 3-oxoacyl-[acyl-carrier-protein] synthase I: DM194_19715; 3-oxoacyl-[acyl-carrier-protein] synthase II: fabF.
(18) 3-Oxododecanoyl-[acp] <=> (3R)-3-Hydroxydodecanoyl-[acyl-carrier protein]. (3R)-3-Hydroxydodecanoyl-[acyl-carrier protein] + NADP+ <=> 3-Oxododecanoyl-[acp] + NADPH + H+ (R04964, EC 1.1.1.100). Catalysed by 3-oxoacyl-[acyl-carrier protein] reductase: DM194_05300, DM194_06525, DM194_13660, DM194_17440, DM194_19700, DM194_20875, DM194_21390, DM194_22330, DM194_23575.
(19) (3R)-3-Hydroxydodecanoyl-[acyl-carrier protein] <=> trans-Dodec-2-enoyl-[acp]. (3R)-3-Hydroxydodecanoyl-[acyl-carrier protein] <=> trans-Dodec-2-enoyl-[acp] + H2O (R04965, EC 4.2.1.59). Catalysed by 3-hydroxyacyl-[acyl-carrier-protein] dehydratase: fabZ, DM194_19745.
(20) trans-Dodec-2-enoyl-[acp] <=> Dodecanoyl-[acyl-carrier protein]. Dodecanoyl-[acyl-carrier protein] + NAD+ <=> trans-Dodec-2-enoyl-[acp] + NADH + H+ (R04724, EC 1.3.1.9). Catalysed by enoyl-[acyl-carrier protein] reductase I: DM194_03120, DM194_08190; enoyl-[acyl-carrier protein] reductase II: DM194_11005. Alternatively: Dodecanoyl-[acyl-carrier protein] + NADP+ <=> trans-Dodec-2-enoyl-[acp] + NADPH + H+ (R04725, EC 1.3.1.10). Catalysed by enoyl-[acyl-carrier protein] reductase I: DM194_03120, DM194_08190.
(21) Dodecanoyl-[acyl-carrier protein] + Malonyl-[acyl-carrier protein] <=> 3-Oxotetradecanoyl-[acp]. Dodecanoyl-[acyl-carrier protein] + Malonyl-[acyl-carrier protein] <=> 3-Oxotetradecanoyl-[acp] + CO2 + Acyl-carrier protein (R04726, EC 2.3.1.179, 2.3.1.41). Catalysed by 3-oxoacyl-[acyl-carrier-protein] synthase I: DM194_19715; 3-oxoacyl-[acyl-carrier-protein] synthase II: fabF.
(22) 3-Oxotetradecanoyl-[acp] <=> (3R)-3-Hydroxytetradecanoyl-[acyl-carrier protein]. (3R)-3-Hydroxytetradecanoyl-[acyl-carrier protein] + NADP+ <=> 3-Oxotetradecanoyl-[acp] + NADPH + H+ (R04566, EC 1.1.1.100). Catalysed by 3-oxoacyl-[acyl-carrier protein] reductase: DM194_05300, DM194_06525, DM194_13660, DM194_17440, DM194_19700, DM194_20875, DM194_21390, DM194_22330, DM194_23575.
(23) (3R)-3-Hydroxytetradecanoyl-[acyl-carrier protein] <=> trans-Tetradec-2-enoyl-[acp]. (3R)-3-Hydroxytetradecanoyl-[acyl-carrier protein] <=> trans-Tetradec-2-enoyl-[acp] + H2O (R04568, EC 4.2.1.59). Catalysed by 3-hydroxyacyl-[acyl-carrier-protein] dehydratase: fabZ, DM194_19745.
(24) trans-Tetradec-2-enoyl-[acp] <=> Tetradecanoyl-[acp]. Tetradecanoyl-[acp] + NAD+ <=> trans-Tetradec-2-enoyl-[acp] + NADH + H+ (R04966, EC 1.3.1.9). Catalysed by enoyl-[acyl-carrier protein] reductase I: DM194_03120, DM194_08190; enoyl-[acyl-carrier protein] reductase II: DM194_11005. Alternatively: Tetradecanoyl-[acp] + NADP+ <=> trans-Tetradec-2-enoyl-[acp] + NADPH + H+ (R04967, EC 1.3.1.10). Catalysed by enoyl-[acyl-carrier protein] reductase I: DM194_03120, DM194_08190.
(25) Tetradecanoyl-[acp] + Malonyl-[acyl-carrier protein] <=> 3-Oxohexadecanoyl-[acp]. Tetradecanoyl-[acp] + Malonyl-[acyl-carrier protein] <=> 3-Oxohexadecanoyl-[acp] + CO2 + Acyl-carrier protein (R04968, EC 2.3.1.179, 2.3.1.41). Catalysed by 3-oxoacyl-[acyl-carrier-protein] synthase I: DM194_19715; 3-oxoacyl-[acyl-carrier-protein] synthase II: fabF.
(26) 3-Oxohexadecanoyl-[acp] <=> (3R)-3-Hydroxypalmitoyl-[acyl-carrier protein]. (3R)-3-Hydroxypalmitoyl-[acyl-carrier protein] + NADP+ <=> 3-Oxohexadecanoyl-[acp] + NADPH + H+ (R04543, EC 1.1.1.100). Catalysed by 3-oxoacyl-[acyl-carrier protein] reductase: DM194_05300, DM194_06525, DM194_13660, DM194_17440, DM194_19700, DM194_20875, DM194_21390, DM194_22330, DM194_23575.
(27) (3R)-3-Hydroxypalmitoyl-[acyl-carrier protein] <=> trans-Hexadec-2-enoyl-[acp]. (3R)-3-Hydroxypalmitoyl-[acyl-carrier protein] <=> trans-Hexadec-2-enoyl-[acp] + H2O (R04544, EC 4.2.1.59). Catalysed by 3-hydroxyacyl-[acyl-carrier-protein] dehydratase: fabZ, DM194_19745.
(28) trans-Hexadec-2-enoyl-[acp] <=> Hexadecanoyl-[acp]. Hexadecanoyl-[acp] + NAD+ <=> trans-Hexadec-2-enoyl-[acp] + NADH + H+ (R04969, EC 1.3.1.9). Catalysed by enoyl-[acyl-carrier protein] reductase I: DM194_03120, DM194_08190; enoyl-[acyl-carrier protein] reductase II: DM194_11005. Alternatively: Hexadecanoyl-[acp] + NADP+ <=> trans-Hexadec-2-enoyl-[acp] + NADPH + H+ (R04970, EC 1.3.1.10). Catalysed by enoyl-[acyl-carrier protein] reductase I: DM194_03120, DM194_08190.

## beta-Oxidation (module M00087, complete in this genome)
(1) Palmitoyl-CoA <=> trans-Hexadec-2-enoyl-CoA. Palmitoyl-CoA + FAD <=> trans-Hexadec-2-enoyl-CoA + FADH2 (R01279, EC 1.3.8.7). Catalysed by acyl-CoA dehydrogenase: DM194_13905, DM194_24865.
(2) trans-Hexadec-2-enoyl-CoA <=> (S)-3-Hydroxyhexadecanoyl-CoA. (S)-3-Hydroxyhexadecanoyl-CoA <=> trans-Hexadec-2-enoyl-CoA + H2O (R04738, EC 4.2.1.17). Catalysed by enoyl-CoA hydratase: DM194_12455.
(3) (S)-3-Hydroxyhexadecanoyl-CoA <=> 3-Oxopalmitoyl-CoA. (S)-3-Hydroxyhexadecanoyl-CoA + NAD+ <=> 3-Oxopalmitoyl-CoA + NADH + H+ (R04737, EC 1.1.1.35). Catalysed by 3-hydroxyacyl-CoA dehydrogenase: DM194_13945, DM194_17705, DM194_18540.
(4) 3-Oxopalmitoyl-CoA <=> Tetradecanoyl-CoA + Acetyl-CoA. Tetradecanoyl-CoA + Acetyl-CoA <=> CoA + 3-Oxopalmitoyl-CoA (R03991, EC 2.3.1.16). Catalysed by acetyl-CoA acyltransferase: DM194_17710.
(5) Tetradecanoyl-CoA <=> trans-Tetradec-2-enoyl-CoA. Tetradecanoyl-CoA + FAD <=> trans-Tetradec-2-enoyl-CoA + FADH2 (R03990, EC 1.3.8.7). Catalysed by acyl-CoA dehydrogenase: DM194_13905, DM194_24865.
(6) trans-Tetradec-2-enoyl-CoA <=> (S)-3-Hydroxytetradecanoyl-CoA. (S)-3-Hydroxytetradecanoyl-CoA <=> trans-Tetradec-2-enoyl-CoA + H2O (R04740, EC 4.2.1.17). Catalysed by enoyl-CoA hydratase: DM194_12455.
(7) (S)-3-Hydroxytetradecanoyl-CoA <=> 3-Oxotetradecanoyl-CoA. (S)-3-Hydroxytetradecanoyl-CoA + NAD+ <=> 3-Oxotetradecanoyl-CoA + NADH (R04739, EC 1.1.1.35). Catalysed by 3-hydroxyacyl-CoA dehydrogenase: DM194_13945, DM194_17705, DM194_18540.
(8) 3-Oxotetradecanoyl-CoA <=> Lauroyl-CoA + Acetyl-CoA. Lauroyl-CoA + Acetyl-CoA <=> CoA + 3-Oxotetradecanoyl-CoA (R03858, EC 2.3.1.16). Catalysed by acetyl-CoA acyltransferase: DM194_17710.
(9) Lauroyl-CoA <=> 2-trans-Dodecenoyl-CoA. Lauroyl-CoA + FAD <=> 2-trans-Dodecenoyl-CoA + FADH2 (R03857, EC 1.3.8.7). Catalysed by acyl-CoA dehydrogenase: DM194_13905, DM194_24865.
(10) 2-trans-Dodecenoyl-CoA <=> (S)-3-Hydroxydodecanoyl-CoA. (S)-3-Hydroxydodecanoyl-CoA <=> 2-trans-Dodecenoyl-CoA + H2O (R04170, EC 4.2.1.17). Catalysed by enoyl-CoA hydratase: DM194_12455.
(11) (S)-3-Hydroxydodecanoyl-CoA <=> 3-Oxododecanoyl-CoA. (S)-3-Hydroxydodecanoyl-CoA + NAD+ <=> 3-Oxododecanoyl-CoA + NADH + H+ (R04741, EC 1.1.1.35). Catalysed by 3-hydroxyacyl-CoA dehydrogenase: DM194_13945, DM194_17705, DM194_18540.
(12) 3-Oxododecanoyl-CoA <=> Decanoyl-CoA + Acetyl-CoA. Decanoyl-CoA + Acetyl-CoA <=> CoA + 3-Oxododecanoyl-CoA (R04742, EC 2.3.1.16). Catalysed by acetyl-CoA acyltransferase: DM194_17710.
(13) Decanoyl-CoA <=> trans-Dec-2-enoyl-CoA. Decanoyl-CoA + FAD <=> trans-Dec-2-enoyl-CoA + FADH2 (R04754, EC 1.3.8.7). Catalysed by acyl-CoA dehydrogenase: DM194_13905, DM194_24865.
(14) trans-Dec-2-enoyl-CoA <=> (S)-Hydroxydecanoyl-CoA. (S)-Hydroxydecanoyl-CoA <=> trans-Dec-2-enoyl-CoA + H2O (R04744, EC 4.2.1.17). Catalysed by enoyl-CoA hydratase: DM194_12455.
(15) (S)-Hydroxydecanoyl-CoA <=> 3-Oxodecanoyl-CoA. (S)-Hydroxydecanoyl-CoA + NAD+ <=> 3-Oxodecanoyl-CoA + NADH + H+ (R04743, EC 1.1.1.35). Catalysed by 3-hydroxyacyl-CoA dehydrogenase: DM194_13945, DM194_17705, DM194_18540.
(16) 3-Oxodecanoyl-CoA <=> Octanoyl-CoA + Acetyl-CoA. Octanoyl-CoA + Acetyl-CoA <=> CoA + 3-Oxodecanoyl-CoA (R03778, EC 2.3.1.16). Catalysed by acetyl-CoA acyltransferase: DM194_17710.
(17) Octanoyl-CoA <=> trans-Oct-2-enoyl-CoA. Octanoyl-CoA + FAD <=> trans-Oct-2-enoyl-CoA + FADH2 (R03777, EC 1.3.8.7). Catalysed by acyl-CoA dehydrogenase: DM194_13905, DM194_24865.
(18) trans-Oct-2-enoyl-CoA <=> (S)-3-Hydroxyoctanoyl-CoA. (S)-3-Hydroxyoctanoyl-CoA <=> trans-Oct-2-enoyl-CoA + H2O (R04746, EC 4.2.1.17). Catalysed by enoyl-CoA hydratase: DM194_12455.
(19) (S)-3-Hydroxyoctanoyl-CoA <=> 3-Oxooctanoyl-CoA. (S)-3-Hydroxyoctanoyl-CoA + NAD+ <=> 3-Oxooctanoyl-CoA + NADH + H+ (R04745, EC 1.1.1.35). Catalysed by 3-hydroxyacyl-CoA dehydrogenase: DM194_13945, DM194_17705, DM194_18540.
(20) 3-Oxooctanoyl-CoA <=> Hexanoyl-CoA + Acetyl-CoA. Hexanoyl-CoA + Acetyl-CoA <=> CoA + 3-Oxooctanoyl-CoA (R04747, EC 2.3.1.16). Catalysed by acetyl-CoA acyltransferase: DM194_17710.
(21) Hexanoyl-CoA <=> trans-Hex-2-enoyl-CoA. Hexanoyl-CoA + FAD <=> trans-Hex-2-enoyl-CoA + FADH2 (R04751, EC 1.3.8.1, 1.3.8.7). Catalysed by butyryl-CoA dehydrogenase: DM194_14525; acyl-CoA dehydrogenase: DM194_13905, DM194_24865.
(22) trans-Hex-2-enoyl-CoA <=> (S)-Hydroxyhexanoyl-CoA. (S)-Hydroxyhexanoyl-CoA <=> trans-Hex-2-enoyl-CoA + H2O (R04749, EC 4.2.1.17). Catalysed by enoyl-CoA hydratase: DM194_12455.
(23) (S)-Hydroxyhexanoyl-CoA <=> 3-Oxohexanoyl-CoA. (S)-Hydroxyhexanoyl-CoA + NAD+ <=> 3-Oxohexanoyl-CoA + NADH + H+ (R04748, EC 1.1.1.35). Catalysed by 3-hydroxyacyl-CoA dehydrogenase: DM194_13945, DM194_17705, DM194_18540.
(24) 3-Oxohexanoyl-CoA <=> Butanoyl-CoA + Acetyl-CoA. Acetyl-CoA + Butanoyl-CoA <=> CoA + 3-Oxohexanoyl-CoA (R01177, EC 2.3.1.16, 2.3.1.9). Catalysed by acetyl-CoA C-acetyltransferase: DM194_08800, DM194_14530, DM194_17015, DM194_19325; acetyl-CoA acyltransferase: DM194_17710.
(25) Butanoyl-CoA <=> Crotonoyl-CoA. Butanoyl-CoA + FAD <=> FADH2 + Crotonoyl-CoA (R01175, EC 1.3.8.1, 1.3.8.7). Catalysed by butyryl-CoA dehydrogenase: DM194_14525; acyl-CoA dehydrogenase: DM194_13905, DM194_24865.
(26) Crotonoyl-CoA <=> (S)-3-Hydroxybutanoyl-CoA. (S)-3-Hydroxybutanoyl-CoA <=> Crotonoyl-CoA + H2O (R03026, EC 4.2.1.150, 4.2.1.17). Catalysed by enoyl-CoA hydratase: DM194_12455; short-chain-enoyl-CoA hydratase: DM194_26825.
(27) (S)-3-Hydroxybutanoyl-CoA <=> Acetoacetyl-CoA. (S)-3-Hydroxybutanoyl-CoA + NAD+ <=> Acetoacetyl-CoA + NADH + H+ (R01975, EC 1.1.1.35). Catalysed by 3-hydroxyacyl-CoA dehydrogenase: DM194_13945, DM194_17705, DM194_18540.
(28) Acetoacetyl-CoA <=> Acetyl-CoA. 2 Acetyl-CoA <=> CoA + Acetoacetyl-CoA (R00238, EC 2.3.1.16, 2.3.1.9). Catalysed by acetyl-CoA C-acetyltransferase: DM194_08800, DM194_14530, DM194_17015, DM194_19325; acetyl-CoA acyltransferase: DM194_17710.

## Citrate cycle (TCA cycle, Krebs cycle) (module M00009, complete in this genome)
(1) Acetyl-CoA + Oxaloacetate <=> Citrate. Citrate + CoA <=> Acetyl-CoA + H2O + Oxaloacetate (R00351, EC 2.3.3.1). Catalysed by citrate synthase: gltA (DM194_04020), gltA (DM194_25235).
(2) Citrate <=> Isocitrate. Citrate <=> cis-Aconitate + H2O (R01325, EC 4.2.1.3). Catalysed by aconitate hydratase: acnA (DM194_09450); aconitate hydratase 2 / 2-methylisocitrate dehydratase: acnB (DM194_17460). Then: Isocitrate <=> cis-Aconitate + H2O (R01900, EC 4.2.1.3). Catalysed by aconitate hydratase: acnA; aconitate hydratase 2 / 2-methylisocitrate dehydratase: acnB. Alternatively: Citrate <=> Isocitrate (R01324, EC 4.2.1.3). Catalysed by aconitate hydratase: acnA; aconitate hydratase 2 / 2-methylisocitrate dehydratase: acnB.
(3) Isocitrate <=> 2-Oxoglutarate. Isocitrate + NADP+ <=> Oxalosuccinate + NADPH + H+ (R01899, EC 1.1.1.42). Catalysed by isocitrate dehydrogenase: DM194_06565, DM194_06600. Then: Oxalosuccinate <=> 2-Oxoglutarate + CO2 (R00268, EC 1.1.1.42). Catalysed by isocitrate dehydrogenase: DM194_06565, DM194_06600. Alternatively: Isocitrate + NADP+ <=> 2-Oxoglutarate + CO2 + NADPH + H+ (R00267, EC 1.1.1.42). Catalysed by isocitrate dehydrogenase: DM194_06565, DM194_06600.
(4) 2-Oxoglutarate + Enzyme N6-(lipoyl)lysine => [Dihydrolipoyllysine-residue succinyltransferase] S-succinyldihydrolipoyllysine. 2-Oxoglutarate + Thiamin diphosphate <=> 3-Carboxy-1-hydroxypropyl-ThPP + CO2 (R00621, EC 1.2.4.2). Catalysed by 2-oxoglutarate dehydrogenase E1 component: sucA (DM194_00570), sucA (DM194_21405). Then: 3-Carboxy-1-hydroxypropyl-ThPP + Enzyme N6-(lipoyl)lysine <=> [Dihydrolipoyllysine-residue succinyltransferase] S-succinyldihydrolipoyllysine + Thiamin diphosphate (R03316, EC 1.2.4.2). Catalysed by 2-oxoglutarate dehydrogenase E1 component: sucA. Alternatively: 2-Oxoglutarate + Enzyme N6-(lipoyl)lysine <=> [Dihydrolipoyllysine-residue succinyltransferase] S-succinyldihydrolipoyllysine + CO2 (R01700, EC 1.2.4.2). Catalysed by 2-oxoglutarate dehydrogenase E1 component: sucA.
(5) [Dihydrolipoyllysine-residue succinyltransferase] S-succinyldihydrolipoyllysine => Succinyl-CoA + Enzyme N6-(dihydrolipoyl)lysine. Succinyl-CoA + Enzyme N6-(dihydrolipoyl)lysine <=> CoA + [Dihydrolipoyllysine-residue succinyltransferase] S-succinyldihydrolipoyllysine (R02570, EC 2.3.1.61). Catalysed by 2-oxoglutarate dehydrogenase E2 component (dihydrolipoamide succinyltransferase): DM194_00565.
(6) Enzyme N6-(dihydrolipoyl)lysine <=> Enzyme N6-(lipoyl)lysine. Enzyme N6-(dihydrolipoyl)lysine + NAD+ <=> Enzyme N6-(lipoyl)lysine + NADH + H+ (R07618, EC 1.8.1.4). Catalysed by dihydrolipoyl dehydrogenase: lpdA (DM194_04700), DM194_09810.
(7) Succinyl-CoA <=> Succinate. ATP + Succinate + CoA <=> ADP + Orthophosphate + Succinyl-CoA (R00405, EC 6.2.1.5). Catalysed by succinyl-CoA synthetase alpha subunit: DM194_00575, DM194_16045; succinyl-CoA synthetase beta subunit: DM194_00580, DM194_16040. Alternatively: Succinyl-CoA + Acetate <=> Acetyl-CoA + Succinate (R10343, EC 2.8.3.18). Catalysed by succinyl-CoA:acetate CoA-transferase: DM194_22700.
(8) Succinate <=> Fumarate. Quinone + Succinate <=> Hydroquinone + Fumarate (R02164, EC 1.3.5.1). Catalysed by succinate dehydrogenase flavoprotein subunit: DM194_10795; succinate dehydrogenase iron-sulfur subunit: DM194_10790; succinate dehydrogenase cytochrome b subunit: sdhC (DM194_10805); succinate dehydrogenase membrane anchor subunit: sdhD (DM194_10800).
(9) Fumarate <=> (S)-Malate. (S)-Malate <=> Fumarate + H2O (R01082, EC 4.2.1.2). Catalysed by fumarate hydratase, class I: DM194_14465; fumarate hydratase, class II: fumC (DM194_05540).
(10) (S)-Malate <=> Oxaloacetate. (S)-Malate + NAD+ <=> Oxaloacetate + NADH + H+ (R00342, EC 1.1.1.37). Catalysed by malate dehydrogenase: mdh (DM194_00585).

## De novo purine biosynthesis, PRPP + glutamine => IMP (module M00048, complete in this genome)
(1) 5-Phospho-alpha-D-ribose 1-diphosphate + L-Glutamine <=> 5-Phosphoribosylamine. 5-Phosphoribosylamine + Diphosphate + L-Glutamate <=> L-Glutamine + 5-Phospho-alpha-D-ribose 1-diphosphate + H2O (R01072, EC 2.4.2.14). Catalysed by amidophosphoribosyltransferase: DM194_05345.
(2) 5-Phosphoribosylamine <=> 5'-Phosphoribosylglycinamide. ATP + 5-Phosphoribosylamine + Glycine <=> ADP + Orthophosphate + 5'-Phosphoribosylglycinamide (R04144, EC 6.3.4.13). Catalysed by phosphoribosylamine---glycine ligase: DM194_07475.
(3) 5'-Phosphoribosylglycinamide <=> 5'-Phosphoribosyl-N-formylglycinamide. 10-Formyltetrahydrofolate + 5'-Phosphoribosylglycinamide <=> Tetrahydrofolate + 5'-Phosphoribosyl-N-formylglycinamide (R04325, EC 2.1.2.2). Catalysed by phosphoribosylglycinamide formyltransferase 1: DM194_05330. Alternatively: Formate + ATP + 5'-Phosphoribosylglycinamide <=> ADP + Orthophosphate + 5'-Phosphoribosyl-N-formylglycinamide (R06974, EC 6.3.1.21). Catalysed by phosphoribosylglycinamide formyltransferase 2: purT (DM194_19315).
(4) 5'-Phosphoribosyl-N-formylglycinamide <=> 2-(Formamido)-N1-(5'-phosphoribosyl)acetamidine. ATP + 5'-Phosphoribosyl-N-formylglycinamide + L-Glutamine + H2O <=> ADP + Orthophosphate + 2-(Formamido)-N1-(5'-phosphoribosyl)acetamidine + L-Glutamate (R04463, EC 6.3.5.3). Catalysed by phosphoribosylformylglycinamidine synthase subunit PurS: DM194_01860; phosphoribosylformylglycinamidine synthase subunit PurQ / glutaminase: DM194_08640; phosphoribosylformylglycinamidine synthase subunit PurL: DM194_08645.
(5) 2-(Formamido)-N1-(5'-phosphoribosyl)acetamidine <=> Aminoimidazole ribotide. ATP + 2-(Formamido)-N1-(5'-phosphoribosyl)acetamidine <=> ADP + Orthophosphate + Aminoimidazole ribotide (R04208, EC 6.3.3.1). Catalysed by phosphoribosylformylglycinamidine cyclo-ligase: DM194_05325.
(6) Aminoimidazole ribotide <=> 5-Carboxyamino-1-(5-phospho-D-ribosyl)imidazole. ATP + Aminoimidazole ribotide + HCO3- <=> ADP + Orthophosphate + 5-Carboxyamino-1-(5-phospho-D-ribosyl)imidazole (R07404, EC 6.3.4.18). Catalysed by 5-(carboxyamino)imidazole ribonucleotide synthase: DM194_05515.
(7) 5-Carboxyamino-1-(5-phospho-D-ribosyl)imidazole <=> 1-(5-Phospho-D-ribosyl)-5-amino-4-imidazolecarboxylate (R07405, EC 5.4.99.18). Catalysed by 5-(carboxyamino)imidazole ribonucleotide mutase: purE (DM194_05510).
(8) 1-(5-Phospho-D-ribosyl)-5-amino-4-imidazolecarboxylate <=> 1-(5'-Phosphoribosyl)-5-amino-4-(N-succinocarboxamide)-imidazole. ATP + 1-(5-Phospho-D-ribosyl)-5-amino-4-imidazolecarboxylate + L-Aspartate <=> ADP + Orthophosphate + 1-(5'-Phosphoribosyl)-5-amino-4-(N-succinocarboxamide)-imidazole (R04591, EC 6.3.2.6). Catalysed by phosphoribosylaminoimidazole-succinocarboxamide synthase: DM194_01855, DM194_22585.
(9) 1-(5'-Phosphoribosyl)-5-amino-4-(N-succinocarboxamide)-imidazole <=> 1-(5'-Phosphoribosyl)-5-amino-4-imidazolecarboxamide. 1-(5'-Phosphoribosyl)-5-amino-4-(N-succinocarboxamide)-imidazole <=> Fumarate + 1-(5'-Phosphoribosyl)-5-amino-4-imidazolecarboxamide (R04559, EC 4.3.2.2). Catalysed by adenylosuccinate lyase: DM194_02005.
(10) 1-(5'-Phosphoribosyl)-5-amino-4-imidazolecarboxamide <=> 1-(5'-Phosphoribosyl)-5-formamido-4-imidazolecarboxamide. 10-Formyltetrahydrofolate + 1-(5'-Phosphoribosyl)-5-amino-4-imidazolecarboxamide <=> Tetrahydrofolate + 1-(5'-Phosphoribosyl)-5-formamido-4-imidazolecarboxamide (R04560, EC 2.1.2.3). Catalysed by phosphoribosylaminoimidazolecarboxamide formyltransferase / IMP cyclohydrolase: purH (DM194_10520).
(11) 1-(5'-Phosphoribosyl)-5-formamido-4-imidazolecarboxamide <=> IMP. IMP + H2O <=> 1-(5'-Phosphoribosyl)-5-formamido-4-imidazolecarboxamide (R01127, EC 3.5.4.10). Catalysed by phosphoribosylaminoimidazolecarboxamide formyltransferase / IMP cyclohydrolase: purH.

## Valine/isoleucine biosynthesis, pyruvate => valine / 2-oxobutanoate => isoleucine (module M00019, complete in this genome)
(1) Pyruvate <=> (S)-2-Acetolactate. (S)-2-Acetolactate + CO2 <=> 2 Pyruvate (R00226, EC 2.2.1.6). Catalysed by acetolactate synthase I/II/III large subunit: DM194_08165, DM194_18435; acetolactate synthase I/III small subunit: DM194_08160.
(2) (S)-2-Acetolactate <=> 3-Hydroxy-3-methyl-2-oxobutanoic acid (R05071, EC 1.1.1.86). Catalysed by ketol-acid reductoisomerase: DM194_08155.
(3) 3-Hydroxy-3-methyl-2-oxobutanoic acid => (R)-2,3-Dihydroxy-3-methylbutanoate. (R)-2,3-Dihydroxy-3-methylbutanoate + NADP+ <=> 3-Hydroxy-3-methyl-2-oxobutanoic acid + NADPH + H+ (R04440, EC 1.1.1.86). Catalysed by ketol-acid reductoisomerase: DM194_08155.
* Alternative to steps 2-3: (S)-2-Acetolactate => (R)-2,3-Dihydroxy-3-methylbutanoate. (R)-2,3-Dihydroxy-3-methylbutanoate + NADP+ <=> (S)-2-Acetolactate + NADPH + H+ (R04439, EC 1.1.1.86). Catalysed by ketol-acid reductoisomerase: DM194_08155.
(4) (R)-2,3-Dihydroxy-3-methylbutanoate <=> 3-Methyl-2-oxobutanoic acid. (R)-2,3-Dihydroxy-3-methylbutanoate <=> 3-Methyl-2-oxobutanoic acid + H2O (R04441, EC 4.2.1.9). Catalysed by dihydroxy-acid dehydratase: DM194_23960.
(5) 3-Methyl-2-oxobutanoic acid <=> L-Valine. L-Valine + 2-Oxoglutarate <=> 3-Methyl-2-oxobutanoic acid + L-Glutamate (R01214, EC 2.6.1.42). Catalysed by branched-chain amino acid aminotransferase: DM194_10780, DM194_18120.
(6) New starting compound: 2-Oxobutanoate <=> (S)-2-Aceto-2-hydroxybutanoate. Pyruvate + 2-Oxobutanoate <=> (S)-2-Aceto-2-hydroxybutanoate + CO2 (R08648, EC 2.2.1.6). Catalysed by acetolactate synthase I/II/III large subunit: DM194_08165, DM194_18435; acetolactate synthase I/III small subunit: DM194_08160.
(7) (S)-2-Aceto-2-hydroxybutanoate <=> (R)-3-Hydroxy-3-methyl-2-oxopentanoate (R05069, EC 1.1.1.86). Catalysed by ketol-acid reductoisomerase: DM194_08155.
(8) (R)-3-Hydroxy-3-methyl-2-oxopentanoate => (R)-2,3-Dihydroxy-3-methylpentanoate. (R)-2,3-Dihydroxy-3-methylpentanoate + NADP+ <=> (R)-3-Hydroxy-3-methyl-2-oxopentanoate + NADPH + H+ (R05068, EC 1.1.1.86). Catalysed by ketol-acid reductoisomerase: DM194_08155.
(9) (R)-2,3-Dihydroxy-3-methylpentanoate <=> (S)-3-Methyl-2-oxopentanoic acid. (R)-2,3-Dihydroxy-3-methylpentanoate <=> (S)-3-Methyl-2-oxopentanoic acid + H2O (R05070, EC 4.2.1.9). Catalysed by dihydroxy-acid dehydratase: DM194_23960.
(10) (S)-3-Methyl-2-oxopentanoic acid <=> L-Isoleucine. L-Isoleucine + 2-Oxoglutarate <=> (S)-3-Methyl-2-oxopentanoic acid + L-Glutamate (R02199, EC 2.6.1.42). Catalysed by branched-chain amino acid aminotransferase: DM194_10780, DM194_18120.

## Histidine biosynthesis, PRPP => histidine (module M00026, complete in this genome)
(1) 5-Phospho-alpha-D-ribose 1-diphosphate <=> 1-(5-Phospho-D-ribosyl)-ATP. 1-(5-Phospho-D-ribosyl)-ATP + Diphosphate <=> ATP + 5-Phospho-alpha-D-ribose 1-diphosphate (R01071, EC 2.4.2.17). Catalysed by ATP phosphoribosyltransferase: DM194_23115; ATP phosphoribosyltransferase regulatory subunit: DM194_17280.
(2) 1-(5-Phospho-D-ribosyl)-ATP <=> Phosphoribosyl-AMP. 1-(5-Phospho-D-ribosyl)-ATP + H2O <=> Phosphoribosyl-AMP + Diphosphate (R04035, EC 3.6.1.31). Catalysed by phosphoribosyl-ATP pyrophosphohydrolase: hisE (DM194_08120), DM194_11810.
(3) Phosphoribosyl-AMP <=> 5-(5-Phospho-D-ribosylaminoformimino)-1-(5-phosphoribosyl)-imidazole-4-carboxamide. Phosphoribosyl-AMP + H2O <=> 5-(5-Phospho-D-ribosylaminoformimino)-1-(5-phosphoribosyl)-imidazole-4-carboxamide (R04037, EC 3.5.4.19). Catalysed by phosphoribosyl-AMP cyclohydrolase: DM194_06180.
(4) 5-(5-Phospho-D-ribosylaminoformimino)-1-(5-phosphoribosyl)-imidazole-4-carboxamide <=> N-(5'-Phospho-D-1'-ribulosylformimino)-5-amino-1-(5''-phospho-D-ribosyl)-4-imidazolecarboxamide (R04640, EC 5.3.1.16). Catalysed by phosphoribosylformimino-5-aminoimidazole carboxamide ribotide isomerase: hisA (DM194_11800), DM194_22130.
(5) N-(5'-Phospho-D-1'-ribulosylformimino)-5-amino-1-(5''-phospho-D-ribosyl)-4-imidazolecarboxamide <=> D-erythro-1-(Imidazol-4-yl)glycerol 3-phosphate. N-(5'-Phospho-D-1'-ribulosylformimino)-5-amino-1-(5''-phospho-D-ribosyl)-4-imidazolecarboxamide + L-Glutamine <=> D-erythro-1-(Imidazol-4-yl)glycerol 3-phosphate + 1-(5'-Phosphoribosyl)-5-amino-4-imidazolecarboxamide + L-Glutamate (R04558, EC 4.3.2.10). Catalysed by imidazole glycerol-phosphate synthase subunit HisF: DM194_11805; imidazole glycerol-phosphate synthase subunit HisH: DM194_11790.
(6) D-erythro-1-(Imidazol-4-yl)glycerol 3-phosphate <=> 3-(Imidazol-4-yl)-2-oxopropyl phosphate. D-erythro-1-(Imidazol-4-yl)glycerol 3-phosphate <=> 3-(Imidazol-4-yl)-2-oxopropyl phosphate + H2O (R03457, EC 4.2.1.19). Catalysed by imidazoleglycerol-phosphate dehydratase: DM194_11785.
(7) 3-(Imidazol-4-yl)-2-oxopropyl phosphate <=> L-Histidinol phosphate. L-Histidinol phosphate + 2-Oxoglutarate <=> 3-(Imidazol-4-yl)-2-oxopropyl phosphate + L-Glutamate (R03243, EC 2.6.1.9). Catalysed by histidinol-phosphate aminotransferase: DM194_06150, DM194_16250.
(8) L-Histidinol phosphate <=> L-Histidinol. L-Histidinol phosphate + H2O <=> L-Histidinol + Orthophosphate (R03013, EC 3.1.3.15). Catalysed by histidinol-phosphatase: hisN (DM194_00730).
(9) L-Histidinol <=> L-Histidinal. L-Histidinol + NAD+ <=> L-Histidinal + NADH + H+ (R03012, EC 1.1.1.23). Catalysed by histidinol dehydrogenase: hisD (DM194_23120).
(10) L-Histidinal <=> L-Histidine. L-Histidinal + H2O + NAD+ <=> L-Histidine + NADH + H+ (R01163, EC 1.1.1.23). Catalysed by histidinol dehydrogenase: hisD.

## Glycolysis (Embden-Meyerhof pathway), glucose => pyruvate (module M00001, complete in this genome)
(1) alpha-D-Glucose <=> alpha-D-Glucose 6-phosphate. ATP + alpha-D-Glucose <=> ADP + alpha-D-Glucose 6-phosphate (R01786, EC 2.7.1.2). Catalysed by glucokinase: DM194_00415.
(2) alpha-D-Glucose 6-phosphate <=> D-Fructose 6-phosphate (R13199, EC 5.3.1.9). Catalysed by glucose-6-phosphate isomerase: DM194_02215.
(3) D-Fructose 6-phosphate <=> D-Fructose 1,6-bisphosphate. ATP + D-Fructose 6-phosphate <=> ADP + D-Fructose 1,6-bisphosphate (R00756, EC 2.7.1.11). Catalysed by ATP-dependent phosphofructokinase / diphosphate-dependent phosphofructokinase: DM194_05495.
(4) D-Fructose 1,6-bisphosphate <=> Glycerone phosphate + D-Glyceraldehyde 3-phosphate (R01068, EC 4.1.2.13). Catalysed by fructose-bisphosphate aldolase, class I: DM194_02990.
(5) Glycerone phosphate <=> D-Glyceraldehyde 3-phosphate. D-Glyceraldehyde 3-phosphate <=> Glycerone phosphate (R01015, EC 5.3.1.1). Catalysed by triosephosphate isomerase (TIM): DM194_05185.
(6) D-Glyceraldehyde 3-phosphate <=> 3-Phospho-D-glyceroyl phosphate. D-Glyceraldehyde 3-phosphate + Orthophosphate + NAD+ <=> 3-Phospho-D-glyceroyl phosphate + NADH + H+ (R01061, EC 1.2.1.12). Catalysed by glyceraldehyde 3-phosphate dehydrogenase (phosphorylating): gap (DM194_03015), gap (DM194_20010).
